ccme_p (ZOROLOLO/Chroococcidiopsis_GEM): thiazole component of thiamine diphosphate biosynthesis I
Organism: an organism or community that the file does not name
5 reactions and 6 genes.

1. 1-Deoxy-D-xylulose-5-phosphate pyruvate-lyase (carboxylating), EC 2.2.1.7
   H+ + Pyruvate + Glyceraldehyde3-phosphate => CO2 + 1-deoxy-D-xylulose5-phosphate  (cytosol)
   Genes: NZ_CP083761_1_968
   KEGG R05636; MetaNetX MNXR97831

2. thiazole synthase, EC 2.8.1.10
   1-deoxy-D-xylulose5-phosphate + Iminoglycine + C-terminal Gly-NH-CH(2)-C(O)SH residue => 2 H2O + C-terminal Gly-Gly residue + (2R,5Z)-4-methyl-5-[2-(phosphonatooxy)ethylidene]-2,5-dihydro-1,3-thiazole-2-carboxylate  (cytosol)
   Genes: NZ_CP083761_1_5111

3. ATP:[ThiS] adenylyltransferase, EC 2.7.7.73
   ATP + C-terminal Gly-Gly residue => PPi + Adenylated-ThiS-Proteins  (cytosol)
   Genes: NZ_CP083761_1_2064

4. RXN-9788, EC 2.8.1.7
   2 Reducedferredoxin + a ThiI persulfide + Adenylated-ThiS-Proteins => AMP + 2 Oxidizedferredoxin + a [ThiI sulfur-carrier protein]-L-cysteine + C-terminal Gly-NH-CH(2)-C(O)SH residue  (cytosol)
   Genes: NZ_CP083761_1_1692 or NZ_CP083761_1_2527 or NZ_CP083761_1_3916

5. RXN-9787, EC 2.8.1.7
   L-Cysteine + a [ThiI sulfur-carrier protein]-L-cysteine => L-Alanine + a ThiI persulfide  (cytosol)
   Genes: NZ_CP083761_1_1692 or NZ_CP083761_1_2527 or NZ_CP083761_1_3916

Genes: NZ_CP083761_1_968, NZ_CP083761_1_1692, NZ_CP083761_1_2527, NZ_CP083761_1_3916, NZ_CP083761_1_2064, NZ_CP083761_1_5111